A KEGG organism pathway
Organism: Rhodopseudomonas palustris BisB5 (Prokaryotes > Bacteria > Alphaproteobacteria > Rhodopseudomonas)
Genes are placed on KEGG's reference pathway by orthology. The organism may not use every step.

Reaction sequence 1:
1) L-Methionine => S-Adenosyl-L-methionine. Orthophosphate + Diphosphate + S-Adenosyl-L-methionine <=> ATP + L-Methionine + H2O (R00177, EC 2.5.1.6). Catalysed by S-adenosylmethionine synthetase: RPD_1596.
2) S-Adenosyl-L-methionine => S-Adenosyl-L-homocysteine. S-Adenosyl-L-methionine + DNA cytosine <=> S-Adenosyl-L-homocysteine + 5-Methylcytosine in DNA (R04858, EC 2.1.1.37). Catalysed by DNA (cytosine-5)-methyltransferase 1: RPD_1972.
3) S-Adenosyl-L-homocysteine => L-Homocysteine. S-Adenosyl-L-homocysteine + H2O <=> Adenosine + L-Homocysteine (R00192, EC 3.13.2.1). Catalysed by adenosylhomocysteinase: RPD_1597.
4) L-Serine + L-Homocysteine => L-Cystathionine. L-Serine + L-Homocysteine <=> L-Cystathionine + H2O (R01290, EC 4.2.1.22). Catalysed by cystathionine beta-synthase: RPD_4194.

Reaction sequence 2 (genes listed for only part of it):
1) Tetrahydrofolate <=> 5,10-Methylenetetrahydrofolate. 5,10-Methylenetetrahydrofolate + Glycine + H2O <=> Tetrahydrofolate + L-Serine (R00945, EC 2.1.2.1). Catalysed by glycine hydroxymethyltransferase: RPD_2305, RPD_2671.
2) 5,10-Methylenetetrahydrofolate <=> 5,10-Methenyltetrahydrofolate. 5,10-Methylenetetrahydrofolate + NADP+ <=> 5,10-Methenyltetrahydrofolate + NADPH (R01220, EC 1.5.1.5). Catalysed by methylenetetrahydrofolate dehydrogenase (NADP+) / methenyltetrahydrofolate cyclohydrolase: RPD_0694.
3) 5,10-Methenyltetrahydrofolate <=> 10-Formyltetrahydrofolate. 5,10-Methenyltetrahydrofolate + H2O <=> 10-Formyltetrahydrofolate + H+ (R01655, EC 3.5.4.9). Catalysed by methylenetetrahydrofolate dehydrogenase (NADP+) / methenyltetrahydrofolate cyclohydrolase: RPD_0694.
4) 10-Formyltetrahydrofolate <=> Tetrahydrofolate. Reaction R00943. No gene is listed for this step.

Further reactions:
* 5-Methyltetrahydrofolate <=> Tetrahydrofolate. 5-Methyltetrahydrofolate + L-Homocysteine <=> Tetrahydrofolate + L-Methionine (R00946, EC 2.1.1.13). Catalysed by 5-methyltetrahydrofolate--homocysteine methyltransferase: RPD_3541.
* Tetrahydrofolate <=> 5,10-Methylenetetrahydrofolate. [Protein]-S8-aminomethyldihydrolipoyllysine + Tetrahydrofolate <=> Dihydrolipoylprotein + 5,10-Methylenetetrahydrofolate + Ammonia (R04125, EC 2.1.2.10). Catalysed by glycine cleavage system T protein (aminomethyltransferase): RPD_1733.
* 5,10-Methylenetetrahydrofolate <=> Dihydrofolate. dUMP + 5,10-Methylenetetrahydrofolate <=> Dihydrofolate + dTMP (R02101, EC 2.1.1.45). Catalysed by thymidylate synthase: RPD_3354.
* Dihydrofolate <=> Tetrahydrofolate. Tetrahydrofolate + NAD+ <=> Dihydrofolate + NADH + H+ (R00936, EC 1.5.1.3). Catalysed by dihydrofolate reductase: RPD_3353.
* Dihydrofolate <=> Tetrahydrofolate. Tetrahydrofolate + NADP+ <=> Dihydrofolate + NADPH + H+ (R00939, EC 1.5.1.3). Catalysed by dihydrofolate reductase: RPD_3353.
* 5,10-Methylenetetrahydrofolate => 5-Methyltetrahydrofolate. 5-Methyltetrahydrofolate + NAD+ <=> 5,10-Methylenetetrahydrofolate + NADH + H+ (R07168, EC 1.5.1.54). Catalysed by methylenetetrahydrofolate reductase (NADH): RPD_3540.
* 5,10-Methenyltetrahydrofolate => Folinic acid. Folinic acid <=> 5,10-Methenyltetrahydrofolate + H2O (R02300, EC 2.1.2.10). Catalysed by glycine cleavage system T protein (aminomethyltransferase): RPD_1733.
* Folinic acid => 5,10-Methenyltetrahydrofolate. ATP + Folinic acid + H+ <=> ADP + Orthophosphate + 5,10-Methenyltetrahydrofolate (R02301, EC 6.3.3.2). Catalysed by 5-formyltetrahydrofolate cyclo-ligase: RPD_4180.
* 5,10-Methenyltetrahydrofolate => Tetrahydrofolate. 5'-Phosphoribosylglycinamide + 5,10-Methenyltetrahydrofolate + H2O <=> 5'-Phosphoribosyl-N-formylglycinamide + Tetrahydrofolate (R04326, EC 2.1.2.2). Catalysed by phosphoribosylglycinamide formyltransferase 1: RPD_2956.
* 10-Formyltetrahydrofolate => Tetrahydrofolate. 10-Formyltetrahydrofolate + H2O <=> Formate + Tetrahydrofolate (R00944, EC 3.5.1.10). Catalysed by formyltetrahydrofolate deformylase: RPD_1583.
* 10-Formyltetrahydrofolate <=> Tetrahydrofolate. 10-Formyltetrahydrofolate + 5'-Phosphoribosylglycinamide <=> Tetrahydrofolate + 5'-Phosphoribosyl-N-formylglycinamide (R04325, EC 2.1.2.2). Catalysed by phosphoribosylglycinamide formyltransferase 1: RPD_2956.
* 10-Formyltetrahydrofolate <=> Tetrahydrofolate. 10-Formyltetrahydrofolate + 1-(5'-Phosphoribosyl)-5-amino-4-imidazolecarboxamide <=> Tetrahydrofolate + 1-(5'-Phosphoribosyl)-5-formamido-4-imidazolecarboxamide (R04560, EC 2.1.2.3). Catalysed by phosphoribosylaminoimidazolecarboxamide formyltransferase / IMP cyclohydrolase: RPD_0719.
* Folate => Tetrahydrofolate. Tetrahydrofolate + 2 NAD+ <=> Folate + 2 NADH + 2 H+ (R00937, EC 1.5.1.3). Catalysed by dihydrofolate reductase: RPD_3353.
* Folate => Tetrahydrofolate. Tetrahydrofolate + 2 NADP+ <=> Folate + 2 NADPH + 2 H+ (R00940, EC 1.5.1.3). Catalysed by dihydrofolate reductase: RPD_3353.
* Folate <=> Dihydrofolate. Dihydrofolate + NAD+ <=> Folate + NADH + H+ (R02235, EC 1.5.1.3). Catalysed by dihydrofolate reductase: RPD_3353.
* Folate <=> Dihydrofolate. Dihydrofolate + NADP+ <=> Folate + NADPH + H+ (R02236, EC 1.5.1.3). Catalysed by dihydrofolate reductase: RPD_3353.

Other genes on the map:
* RPD_1731: glycine dehydrogenase (decarboxylating) alpha subunit / glycine dehydrogenase (decarboxylating) beta subunit [K00281; EC 1.4.4.2]
* RPD_0550: dihydrolipoamide dehydrogenase [K00382; EC 1.8.1.4]
* RPD_2807: dihydrolipoamide dehydrogenase [K00382; EC 1.8.1.4]
* RPD_1732: glycine cleavage system H protein [K02437]

The pathway described above: One carbon pool by folate - Rhodopseudomonas palustris BisB5
KEGG pathway rpd00670
Class: Metabolism > Metabolism of cofactors and vitamins

Modules complete in this genome:
* Tetrahydrofolate biosynthesis, GTP => THF (M00126)
* Methionine degradation (M00035)
* Glycine cleavage system (M00621)
